Pathway: Carbon fixation pathways in prokaryotes - Clostridium botulinum E3
KEGG pathway cbt00720
Organism: Clostridium botulinum E3 (Prokaryotes > Bacteria > Clostridia > Clostridium)
Derived from the reference map by orthology, which does not show that the pathway is active here.
Class: Metabolism > Energy metabolism

Phosphate acetyltransferase-acetate kinase pathway, acetyl-CoA => acetate (module M00579, complete in this genome)
1) Acetyl-CoA <=> Acetyl phosphate. Acetyl-CoA + Orthophosphate <=> CoA + Acetyl phosphate (R00230, EC 2.3.1.8). Catalysed by phosphate acetyltransferase: pta (CLH_1185).
2) Acetyl phosphate <=> Acetate. ATP + Acetate <=> ADP + Acetyl phosphate (R00315, EC 2.7.2.1). Catalysed by acetate kinase: ackA (CLH_1186).

Further reactions
Acetyl-CoA => Malonyl-CoA. ATP + Acetyl-CoA + HCO3- <=> ADP + Orthophosphate + Malonyl-CoA (R00742, EC 6.4.1.2). Catalysed by acetyl-CoA carboxylase, biotin carboxylase subunit: accC (CLH_1088); acetyl-CoA carboxylase carboxyl transferase subunit alpha: accA (CLH_1090); acetyl-CoA carboxylase carboxyl transferase subunit beta: accD (CLH_1089); acetyl-CoA carboxylase biotin carboxyl carrier protein: accB (CLH_1086).
Fumarate <=> (S)-Malate. (S)-Malate <=> Fumarate + H2O (R01082, EC 4.2.1.2). Catalysed by fumarate hydratase subunit alpha: CLH_0277; fumarate hydratase subunit beta: fumB (CLH_0278).
Acetoacetyl-CoA => Acetyl-CoA. 2 Acetyl-CoA <=> CoA + Acetoacetyl-CoA (R00238, EC 2.3.1.9). Catalysed by acetyl-CoA C-acetyltransferase: CLH_0482.
Acetyl-CoA => Pyruvate. 2 Reduced ferredoxin + Acetyl-CoA + CO2 + 2 H+ <=> 2 Oxidized ferredoxin + Pyruvate + CoA (R01196, EC 1.2.7.1). Catalysed by pyruvate-ferredoxin/flavodoxin oxidoreductase: nifJ (CLH_0756), nifJ (CLH_2077).
Acetyl-CoA => Pyruvate. Pyruvate + CoA + Oxidized flavodoxin <=> Acetyl-CoA + CO2 + Reduced flavodoxin (R10866, EC 1.2.8.1). Catalysed by pyruvate-ferredoxin/flavodoxin oxidoreductase: nifJ.
Pyruvate => Phosphoenolpyruvate. ATP + Pyruvate + Orthophosphate <=> AMP + Phosphoenolpyruvate + Diphosphate (R00206, EC 2.7.9.1). Catalysed by pyruvate, orthophosphate dikinase: ppdK (CLH_0877).
Pyruvate => Oxaloacetate. ATP + Pyruvate + HCO3- <=> ADP + Orthophosphate + Oxaloacetate (R00344, EC 6.4.1.1). Catalysed by pyruvate carboxylase: pyc (CLH_1897).
2-Oxoglutarate => Isocitrate. Isocitrate + NADP+ <=> 2-Oxoglutarate + CO2 + NADPH + H+ (R00267, EC 1.1.1.42). Catalysed by isocitrate dehydrogenase: CLH_2401.
Formate + Tetrahydrofolate => 10-Formyltetrahydrofolate. Tetrahydrofolate + Formate + ATP <=> ADP + Orthophosphate + 10-Formyltetrahydrofolate (R00943, EC 6.3.4.3). Catalysed by formate--tetrahydrofolate ligase: fhs (CLH_0166).
10-Formyltetrahydrofolate => 5,10-Methenyltetrahydrofolate. 5,10-Methenyltetrahydrofolate + H2O <=> 10-Formyltetrahydrofolate + H+ (R01655, EC 3.5.4.9). Catalysed by methylenetetrahydrofolate dehydrogenase (NADP+) / methenyltetrahydrofolate cyclohydrolase: folD (CLH_2170); methenyltetrahydrofolate cyclohydrolase: CLH_2222.
5,10-Methenyltetrahydrofolate => 5,10-Methylenetetrahydrofolate. 5,10-Methylenetetrahydrofolate + NADP+ <=> 5,10-Methenyltetrahydrofolate + NADPH (R01220, EC 1.5.1.5). Catalysed by methylenetetrahydrofolate dehydrogenase (NADP+) / methenyltetrahydrofolate cyclohydrolase: folD.
5,10-Methylenetetrahydrofolate => 5-Methyltetrahydrofolate. 5-Methyltetrahydrofolate + NAD+ <=> 5,10-Methylenetetrahydrofolate + NADH + H+ (R07168, EC 1.5.1.54). Catalysed by methylenetetrahydrofolate reductase (NADH): metF (CLH_2584).

Modules complete in this genome
Phosphate acetyltransferase-acetate kinase pathway, acetyl-CoA => acetate (M00579)
